One subsystem of AGORA 1.03 Bacillus amyloliquefaciens subsp. amyloliquefaciens DC-12, a genome-scale metabolic model of Bacillus amyloliquefaciens subsp. amyloliquefaciens DC-12: 13 reactions and 15 genes.

1. Phosphoacetylglucosamine Mutase, EC 5.4.2.3
   N-acetyl-D-glucosamine 6-phosphate(2-) <=> N-Acetyl-D-glucosamine 1-phosphate  (cytosol)
   Genes: g.207940.CDS.1014

2. UDP-N-Acetylglucosamine Diphosphorylase, EC 2.7.7.23
   N-Acetyl-D-glucosamine 1-phosphate + proton + UTP => Diphosphate + UDP-N-acetyl-alpha-D-glucosamine(2-)  (cytosol)
   Genes: g.207940.CDS.4081 and g.207940.CDS.4081

3. UDP-N-acetylglucosamine 2-epimerase, EC 5.1.3.14
   UDP-N-acetyl-alpha-D-glucosamine(2-) <=> UDP-N-acetyl-D-mannosamine  (cytosol)
   Genes: g.207940.CDS.2708

4. beta-1,4-N-acetylmannosaminyltransferase
   UDP-N-acetyl-D-mannosamine + Undecaprenyl diphospho N-acetyl-glucosamine <=> N-Acetyl-beta-D-mannosaminyl-1,4-N-acetyl-D- glucosaminyldiphosphoundecaprenol + proton + UDP  (cytosol)
   Genes: g.207940.CDS.2022

5. UDP-N-acetyl-D-glucosamine 2-epimerase (Hydrolysis), EC 3.2.1.183, 5.1.3.14, 5.1.3.7
   Water + UDP-N-acetyl-alpha-D-glucosamine(2-) <=> N-acetyl-D-mannosamine + proton + UDP  (cytosol)
   Genes: g.207940.CDS.2708

6. N-acetylneuraminate synthase
   N-acetyl-D-mannosamine + Water + Phosphoenolpyruvate => N-acetylneuraminate + hydrogenphosphate  (cytosol)
   Genes: g.207940.CDS.2752

7. UDP-N-Acetylglucosamine 4-Epimerase, EC 5.1.3.2, 5.1.3.7
   UDP-N-acetyl-alpha-D-glucosamine(2-) <=> UDP-N-acetyl-D-galactosamine(2-)  (cytosol)
   Genes: g.207940.CDS.3508 or g.207940.CDS.286 or g.207940.CDS.2373

8. UDP-N-acetylglucosamine 1-carboxyvinyltransferase (EC 2.5.1.7)
   Phosphoenolpyruvate + UDP-N-acetyl-alpha-D-glucosamine(2-) <=> hydrogenphosphate + UDP-N-acetyl-3-O-(1-carboxyvinyl)-D-glucosamine  (cytosol)
   Genes: g.207940.CDS.2124 or g.207940.CDS.2567

9. N-Acetylglucosamine-6-Phosphate Deacetylase, EC 3.5.1.25
   N-acetyl-D-glucosamine 6-phosphate(2-) + Water => acetate + D-Glucosamine 6-phosphate  (cytosol)
   Genes: g.207940.CDS.2220

10. Glucosamine-6-Phosphate Deaminase, EC 3.5.99.6
   D-Glucosamine 6-phosphate + Water => D-Fructose 6-phosphate + Ammonium  (cytosol)
   Genes: g.207940.CDS.2319

11. Glutamine-Fructose-6-Phosphate Transaminase, EC 2.6.1.16
   D-Fructose 6-phosphate + L-glutamine => D-Glucosamine 6-phosphate + L-glutamate(1-)  (cytosol)
   Genes: g.207940.CDS.3310

12. Hexosaminidase, EC 3.2.1.52
   N,N-diacetylchitobiose + Water <=> 2 N-acetyl-D-glucosamine  (cytosol)
   Genes: g.207940.CDS.3633

13. CDPglucose 4,6-hydro-lyase
   CDPglucose => CDP-4-dehydro-6-deoxy-D-glucose + Water  (cytosol)
   Genes: g.207940.CDS.2246

Subsystem: Aminosugar metabolism